Reactions with no subsystem in Chloroflexus aurantiacus J-10-fl (part 2 of 2)
Subsystem of KBase model GCF_000018865.1, a genome-scale metabolic model of Chloroflexus aurantiacus J-10-fl. It holds 225 reactions and 207 genes.

110. 14-methyl-3-hydroxy-hexa-decanoyl-ACP hydro-lyase (rxn05381_c0), EC 4.2.1.0
   14-methyl-3-hydroxy-hexa-decanoyl-ACP -> H2O + 14-methyl-trans-hexa-dec-2-enoyl-ACP  (cytosol)

111. 14-methyl-trans-hexa-dec-2-enoyl-ACP:NAD+ oxidoreductase (A-specific) (rxn05438_c0), EC 1.3.1.0
   NADH + H+ + 14-methyl-trans-hexa-dec-2-enoyl-ACP -> NAD + 14-methyl-hexa-decanoyl-ACP  (cytosol)
   Genes: Caur_2911

112. anteisoheptadecanoyl-lipoteichoic acid synthesis (n=24), linked, N-acetylglucosamine substituted (rxn10311_c0), EC 2.7.8.-
   24 UDP-N-acetylglucosamine + Anteisoheptadecanoyllipoteichoic acid (n=24), linked, unsubstituted <-> 24 UDP + Anteisoheptadecanoyllipoteichoic acid (n=24), linked, N-acetyl-D-glucosamine  (cytosol)
   Genes: Caur_1531 and Caur_0612

113. citrate hydroxymutase (rxn00973_c0), EC 4.2.1.3
   Citrate <-> Isocitrate  (cytosol)
   Genes: Caur_3150

114. DNA replication (rxn13783_c0)
   -> DNA replication  (cytosol)
   Genes: Caur_2914 and Caur_1241 and Caur_3934 and Caur_1024 and Caur_0001 and Caur_0345 and Caur_0870 and Caur_3009 and Caur_0241 and Caur_3917 and Caur_3228 and Caur_1583 and Caur_0283 and Caur_1237 and Caur_1834 and Caur_2193 and Caur_1930 and Caur_2923 and Caur_2639 and Caur_0523 and Caur_0724 and Caur_1961 and Caur_0664 and Caur_1580 and Caur_1016 and Caur_2419 and Caur_3842 and Caur_1305

115. aminopeptidase (rxn12637_c0), EC 3.4.13.18
   H2O + gly-asp-L <-> Glycine + L-Aspartate  (cytosol)
   Genes: Caur_1456 or Caur_3339 or (Caur_1230 and Caur_0240) or Caur_3511 or Caur_3511

116. Gly-Phe aminopeptidase (rxn12846_c0), EC 3.4.11.2
   H2O + Gly-Phe <-> Glycine + L-Phenylalanine  (cytosol)
   Genes: Caur_1456 or Caur_3339 or (Caur_1230 and Caur_0240) or Caur_3511 or Caur_3511

117. aminopeptidase (rxn12641_c0), EC 3.4.13.18
   H2O + L-alanylglycine <-> Glycine + L-Alanine  (cytosol)
   Genes: Caur_1456 or Caur_3339 or (Caur_1230 and Caur_0240) or Caur_3511 or Caur_3511

118. Gly-Try aminopeptidase (rxn12847_c0), EC 3.4.11.2
   H2O + Gly-Tyr <-> Glycine + L-Tyrosine  (cytosol)
   Genes: Caur_1456 or Caur_3339 or (Caur_1230 and Caur_0240) or Caur_3511 or Caur_3511

119. aminopeptidase (rxn12646_c0), EC 3.4.13.18
   H2O + Gly-Gln <-> Glycine + L-Glutamine  (cytosol)
   Genes: Caur_1456 or Caur_3339 or (Caur_1230 and Caur_0240) or Caur_3511 or Caur_3511

120. Gly-Cys aminopeptidase (rxn12844_c0), EC 3.4.11.2
   H2O + Gly-Cys <-> Glycine + L-Cysteine  (cytosol)
   Genes: Caur_1456 or Caur_3339 or (Caur_1230 and Caur_0240) or Caur_3511 or Caur_3511

121. methionyl aminopeptidase (rxn12634_c0)
   H2O + gly-glu-L <-> L-Glutamate + Glycine  (cytosol)
   Genes: Caur_1456 or Caur_3339 or (Caur_1230 and Caur_0240) or Caur_3511 or Caur_3511

122. 10-Formyltetrahydrofolate:L-glutamate ligase (ADP-forming) (rxn01210_c0), EC 6.3.2.12, 6.3.2.17
   ATP + L-Glutamate + 10-Formyltetrahydrofolate -> ADP + Phosphate + H+ + 10-Formyl-THF-L-glutamate  (cytosol)
   Genes: Caur_0436

123. methionyl aminopeptidase (rxn12640_c0)
   H2O + ala-L-glu-L <-> L-Glutamate + L-Alanine  (cytosol)
   Genes: Caur_1456 or Caur_3339 or (Caur_1230 and Caur_0240) or Caur_3511 or Caur_3511

124. 4-Hydroxy-L-glutamate:2-oxoglutarate aminotransferase (rxn02339_c0), EC 2.6.1.23
   2-Oxoglutarate + 4-Hydroxy-L-glutamate <-> L-Glutamate + 4-Hydroxy-2-oxoglutarate  (cytosol)
   Genes: Caur_1895 and Caur_2355 and Caur_1911

125. gamma-glutamyltranspeptidase family protein (rxn02792_c0), EC 2.3.2.2
   L-Glutamate + H+ + L-3-Cyanoalanine -> H2O + CO2 + gamma-Glutamyl-3-aminopropiononitrile  (cytosol)
   Genes: Caur_2045

126. methionyl aminopeptidase (rxn12644_c0)
   H2O + ala-L-Thr-L <-> L-Alanine + L-Threonine  (cytosol)
   Genes: Caur_1456 or Caur_3339 or (Caur_1230 and Caur_0240) or Caur_3511 or Caur_3511

127. aminopeptidase (rxn12639_c0), EC 3.4.13.18
   H2O + Ala-Gln <-> L-Alanine + L-Glutamine  (cytosol)
   Genes: Caur_1456 or Caur_3339 or (Caur_1230 and Caur_0240) or Caur_3511 or Caur_3511

128. aminopeptidase (rxn12633_c0), EC 3.4.13.18
   H2O + ala-L-asp-L <-> L-Alanine + L-Aspartate  (cytosol)
   Genes: Caur_1456 or Caur_3339 or (Caur_1230 and Caur_0240) or Caur_3511 or Caur_3511

129. aminopeptidase (rxn12642_c0), EC 3.4.13.18
   H2O + Ala-His <-> L-Alanine + L-Histidine  (cytosol)
   Genes: Caur_1456 or Caur_3339 or (Caur_1230 and Caur_0240) or Caur_3511 or Caur_3511

130. methionyl aminopeptidase (rxn12636_c0)
   H2O + H+ + met-L-ala-L <-> L-Alanine + L-Methionine  (cytosol)
   Genes: Caur_1456 or Caur_3339 or (Caur_1230 and Caur_0240) or Caur_3511 or Caur_3511

131. aminopeptidase (rxn12635_c0), EC 3.4.13.18
   H2O + Gly-Met <-> Glycine + L-Methionine  (cytosol)
   Genes: Caur_1456 or Caur_3339 or (Caur_1230 and Caur_0240) or Caur_3511 or Caur_3511

132. Gly-Leu aminopeptidase (rxn12845_c0), EC 3.4.11.2
   H2O + Gly-Leu <-> Glycine + L-Leucine  (cytosol)
   Genes: Caur_1456 or Caur_3339 or (Caur_1230 and Caur_0240) or Caur_3511 or Caur_3511

133. methionyl aminopeptidase (rxn12645_c0)
   H2O + gly-asn-L <-> Glycine + L-Asparagine  (cytosol)
   Genes: Caur_1456 or Caur_3339 or (Caur_1230 and Caur_0240) or Caur_3511 or Caur_3511

134. L-phenylalanine,tetrahydrobiopterin:oxygen oxidoreductase(4-hydroxylating) (rxn04989_c0), EC 1.14.16.1
   O2 + L-Phenylalanine + Tetrahydrobiopterin -> L-Tyrosine + 4a-Hydroxytetrahydrobiopterin  (cytosol)
   Genes: Caur_2799

135. 4a-hydroxytetrahydrobiopterin hydro-lyase (rxn03236_c0), EC 4.2.1.96
   4a-Hydroxytetrahydrobiopterin <-> H2O + Dihydrobiopterin  (cytosol)
   Genes: Caur_3165

136. isopentadecanoyl-lipoteichoic acid synthesis (n=24), linked, glucose substituted (rxn10304_c0), EC 2.4.1.52
   24 UDP-glucose + Isopentadecanoyllipoteichoic acid (n=24), linked, unsubstituted <-> 24 UDP + Isopentadecanoyllipoteichoic acid (n=24), linked, glucose substituted  (cytosol)
   Genes: Caur_1370 and Caur_0077 and Caur_0709 and Caur_0991

137. rxn11940 (rxn11940_c0)
   H2O + NAD + Mg-Protoporphyrin IX 13-monomethyl ester <-> NADH + H+ + 13(1)-Hydroxy-Mg-protoporphyrin IX 13-monomethyl ester  (cytosol)
   Genes: Caur_3676

138. rxn11941 (rxn11941_c0)
   NAD + 13(1)-Hydroxy-Mg-protoporphyrin IX 13-monomethyl ester <-> NADH + H+ + 13(1)-Oxo-Mg-protoporphyrin IX 13-monomethyl ester  (cytosol)
   Genes: Caur_3676

139. rxn11942 (rxn11942_c0)
   NAD + 13(1)-Oxo-Mg-protoporphyrin IX 13-monomethyl ester <-> NADH + 2 H+ + Divinylprotochlorophyllide  (cytosol)
   Genes: Caur_3676

140. NAD kinase (dTTP) (rxn10060_c0), EC 2.7.1.23
   NAD + TTP <-> NADP + H+ + dTDP  (cytosol)
   Genes: Caur_1066

141. palmitoyl-lipoteichoic acid synthesis (n=24), linked, N-acetylglucosamine substituted (rxn10307_c0), EC 2.7.8.-
   24 UDP-N-acetylglucosamine + Palmitoyllipoteichoic acid (n=24), linked, unsubstituted <-> 24 UDP + Palmitoyllipoteichoic acid (n=24), linked, N-acetyl-D-glucosamine  (cytosol)
   Genes: Caur_1531 and Caur_0612

142. methionyl aminopeptidase (rxn12638_c0)
   H2O + gly-pro-L -> Glycine + L-Proline  (cytosol)
   Genes: Caur_1456 or Caur_3339 or (Caur_1230 and Caur_0240) or Caur_3511 or Caur_3511

143. (S)-2-methylbutanoyl-CoA:oxygen 2,3-oxidoreductase (rxn02268_c0), EC 1.3.99.2
   O2 + 2 2-Methylbutyryl-CoA -> 2 H2O + 2 Tiglyl-CoA  (cytosol)
   Genes: (Caur_2663 and Caur_3582) or (Caur_1030 and Caur_3163)

144. FACOAL150(anteiso) (rxn05248_c0), EC 6.2.1.3
   ATP + CoA + fa4 -> PPi + AMP + fa4coa  (cytosol)
   Genes: Caur_1072 and Caur_3793 and Caur_2962 and Caur_0673 and Caur_3628 and Caur_1085 and Caur_3774

145. anteisopentadecanoyl-lipoteichoic acid synthesis (n=24), linked, N-acetylglucosamine substituted (rxn10314_c0), EC 2.7.8.-
   24 UDP-N-acetylglucosamine + Anteisopentadecanoyllipoteichoic acid (n=24), linked, unsubstituted <-> 24 UDP + Anteisopentadecanoyllipoteichoic acid (n=24), linked, N-acetyl-D-glucosamine  (cytosol)
   Genes: Caur_1531 and Caur_0612

146. NCAIR synthetase and NCAIR mutase (rxn05229_c0)
   ATP + H2CO3 + AIR -> ADP + Phosphate + H+ + 5'-Phosphoribosyl-4-carboxy-5-aminoimidazole  (cytosol)
   Genes: Caur_2314 and Caur_2313

147. 14-methyl-trans-pentadec-2-enoyl-ACP:NAD+ oxidoreductase (A-specific) (rxn05450_c0), EC 1.3.1.0
   NADH + H+ + 14-methyl-trans-pentadec-2-enoyl-ACP -> NAD + 14-methyl-pentadecanoyl-ACP  (cytosol)
   Genes: Caur_2911

148. Acetyl-CoA:carbon-dioxide ligase (ADP-forming) (rxn06673_c0), EC 6.4.1.2
   Acetyl-CoA + Carboxybiotin-carboxyl-carrier protein -> Malonyl-CoA + Holo-[carboxylase]  (cytosol)
   Genes: Caur_2360 and Caur_1647 and Caur_1648 and Caur_3435

149. 10-methyl-trans-undec-2-enoyl-ACP:NAD+ oxidoreductase (A-specific) (rxn05448_c0), EC 1.3.1.0
   NADH + H+ + 10-methyl-trans-undec-2-enoyl-ACP -> NAD + 10-methyl-undecanoyl-ACP  (cytosol)
   Genes: Caur_2911

150. 10-methyl-undecanoyl-ACP:malonyl-[acyl-carrier-protein] C-acyltransferase (decarboxylating) (rxn05425_c0), EC 2.3.1.0
   Malonyl-acyl-carrierprotein- + 10-methyl-undecanoyl-ACP -> CO2 + ACP + 12-methyl-3-oxo-tridecanoyl-ACP  (cytosol)
   Genes: Caur_1931 and Caur_1116 and Caur_2406

151. 12-methyl-3-oxo-tridecanoyl-ACP:NADP+ oxidoreductase (rxn05426_c0), EC 1.1.1.0
   NADPH + H+ + 12-methyl-3-oxo-tridecanoyl-ACP <-> NADP + 12-methyl-3-hydroxy-tridecanoyl-ACP  (cytosol)
   Genes: Caur_2408 and Caur_3773 and Caur_2956 and Caur_2409 and Caur_3184 and Caur_3422 and Caur_3262

152. 6-methyl-trans-hept-2-enoyl-ACP:NAD+ oxidoreductase (A-specific) (rxn05446_c0), EC 1.3.1.0
   NADH + H+ + 6-methyl-trans-hept-2-enoyl-ACP -> NAD + 6-methyl-heptanoyl-ACP  (cytosol)
   Genes: Caur_2911

153. 6-methyl-heptanoyl-ACP:malonyl-[acyl-carrier-protein] C-acyltransferase (decarboxylating) (rxn05417_c0), EC 2.3.1.0
   Malonyl-acyl-carrierprotein- + 6-methyl-heptanoyl-ACP -> CO2 + ACP + 8-methyl-3-oxo-nonanoyl-ACP  (cytosol)
   Genes: Caur_1931 and Caur_1116 and Caur_2406

154. 8-methyl-3-oxo-nonanoyl-ACP:NADP+ oxidoreductase (rxn05418_c0), EC 1.1.1.0
   NADPH + H+ + 8-methyl-3-oxo-nonanoyl-ACP <-> NADP + 8-methyl-3-hydroxy-nonanoyl-ACP  (cytosol)
   Genes: Caur_2408 and Caur_3773 and Caur_2956 and Caur_2409 and Caur_3184 and Caur_3422 and Caur_3262

155. guanylate kinase (GMP:dATP) (rxn09562_c0)
   H+ + dATP + GMP <-> GDP + dADP  (cytosol)
   Genes: Caur_1555

156. isohexadecanoyl-phosphatidylserine decarboxylase (rxn10237_c0), EC 4.1.1.65
   2 H+ + Diisohexadecanoylphosphatidylserine <-> CO2 + Diisohexadecanoylphosphatidylethanolamine  (cytosol)
   Genes: Caur_0923

157. RNA transcription (rxn13784_c0)
   -> RNA transcription  (cytosol)
   Genes: Caur_0873 and Caur_2037 and Caur_1115 and Caur_2396 and Caur_3068 and Caur_0120 and Caur_3583 and Caur_3011 and Caur_3183 and Caur_2500 and Caur_0348 and Caur_0874

158. anteisoheptadecanoyl-lipoteichoic acid synthesis (n=24), linked, glucose substituted (rxn10302_c0), EC 2.4.1.52
   24 UDP-glucose + Anteisoheptadecanoyllipoteichoic acid (n=24), linked, unsubstituted <-> 24 UDP + Anteisoheptadecanoyllipoteichoic acid (n=24), linked, glucose substituted  (cytosol)
   Genes: Caur_1370 and Caur_0077 and Caur_0709 and Caur_0991

159. alpha-N-arabinofuranosidase (rxn09988_c0), EC 3.2.1.55
   2 H2O + Arabinan -> 3 L-Arabinose  (cytosol)
   Genes: Caur_1476

160. Ferrocytochrome-c:oxygen oxidoreductase (rxn00058_c0), EC 1.7.2.1, 1.9.3.1
   O2 + 4 H+ + 4 Cytochrome c2+ <-> 2 H2O + 4 Cytochrome c3+  (cytosol)
   Genes: Caur_2141 or Caur_2142 or Caur_2143

161. aldehyde dehydrogenase (aminoacetaldehyde, NAD) (rxn05735_c0)
   H2O + NAD + Aminoacetaldehyde -> NADH + Glycine + 2 H+  (cytosol)
   Genes: Caur_3336 and Caur_0954

162. aminopeptidase (rxn12643_c0), EC 3.4.13.18
   H2O + Ala-Leu -> L-Alanine + L-Leucine  (cytosol)
   Genes: Caur_1456 or Caur_3339 or (Caur_1230 and Caur_0240) or Caur_3511 or Caur_3511

163. myristoyl-lipoteichoic acid synthesis (n=24), linked, glucose substituted (rxn10299_c0), EC 2.4.1.52
   24 UDP-glucose + Myristoyllipoteichoic acid (n=24), linked, unsubstituted <-> 24 UDP + Myristoyllipoteichoic acid (n=24), linked, glucose substituted  (cytosol)
   Genes: Caur_1370 and Caur_0077 and Caur_0709 and Caur_0991

164. FACOAL170(anteiso) (rxn05251_c0), EC 6.2.1.3
   ATP + CoA + fa12 -> PPi + AMP + fa12coa  (cytosol)
   Genes: Caur_1072 and Caur_3793 and Caur_3628 and Caur_2962 and Caur_0673 and Caur_1085 and Caur_3774

165. Protein biosynthesis (rxn13782_c0)
   -> Protein biosynthesis  (cytosol)
   Genes: Caur_1712 and Caur_2373 and Caur_2382 and Caur_1409 and Caur_2387 and Caur_2317 and Caur_2372 and Caur_2053 and Caur_2388 and Caur_2188 and Caur_2368 and Caur_0386 and Caur_0033 and Caur_2393 and Caur_2384 and Caur_3464 and Caur_1663 and Caur_2381 and Caur_0881 and Caur_2038 and Caur_1428 and Caur_2380 and Caur_2318 and Caur_1426 and Caur_2187 and Caur_2405 and Caur_2970 and Caur_0119 and Caur_3565 and Caur_2375 and Caur_2377 and Caur_2385 and Caur_2186 and Caur_2370 and Caur_2369 and Caur_0383 and Caur_0492 and Caur_2364 and Caur_2395 and Caur_2379 and Caur_2024 and Caur_2371 and Caur_2399 and Caur_2394 and Caur_1023 and Caur_2692 and Caur_2648 and Caur_1195 and Caur_2397 and Caur_2942 and Caur_3078 and Caur_0444 and Caur_2363 and Caur_2386 and Caur_2383 and Caur_2759 and Caur_1535 and Caur_2794 and Caur_2420 and Caur_2376 and Caur_0259 and Caur_2400 and Caur_1713 and Caur_1840 and Caur_0950 and Caur_2316 and Caur_3847 and Caur_0384 and Caur_1226 and Caur_2320 and Caur_2392 and Caur_0470 and Caur_2046 and Caur_2374 and Caur_2378

166. anteisopentadecanoyl-phosphatidylserine decarboxylase (rxn10236_c0), EC 4.1.1.65
   2 H+ + Dianteisopentadecanoylphosphatidylserine <-> CO2 + Dianteisopentadecanoylphosphatidylethanolamine  (cytosol)
   Genes: Caur_0923

167. Poly(glycerol-phosphate) alpha-glucosyltransferase (rxn10193_c0), EC 2.4.1.52
   45 UDP-glucose + Prenol-45n teichoic acid <-> 45 UDP + Prenol-45n teichoic acid-glucose substituted  (cytosol)
   Genes: Caur_1370 and Caur_0077 and Caur_0709 and Caur_0991

168. acyl-CoA dehydrogenase (decanoyl-CoA) (rxn10012_c0)
   NADH + H+ + (2E)-Decenoyl-CoA -> NAD + Decanoyl-CoA  (cytosol)
   Genes: Caur_2663 and Caur_3582

169. anteisopentadecanoyl-lipoteichoic acid synthesis (n=24), linked, glucose substituted (rxn10305_c0), EC 2.4.1.52
   24 UDP-glucose + Anteisopentadecanoyllipoteichoic acid (n=24), linked, unsubstituted <-> 24 UDP + Anteisopentadecanoyllipoteichoic acid (n=24), linked, glucose substituted  (cytosol)
   Genes: Caur_1370 and Caur_0077 and Caur_0709 and Caur_0991

170. isopentadecanoyl-phosphatidylserine decarboxylase (rxn10235_c0), EC 4.1.1.65
   2 H+ + Diisopentadecanoylphosphatidylserine <-> CO2 + Diisopentadecanoylphosphatidylethanolamine  (cytosol)
   Genes: Caur_0923

171. ATP:D-fructose 6-phosphotransferase (rxn00547_c0), EC 2.7.1.1, 2.7.1.4
   ATP + D-Fructose <-> ADP + H+ + D-fructose-6-phosphate  (cytosol)
   Genes: Caur_0575

172. D-mannose-6-phosphate aldose-ketose-isomerase (rxn00559_c0), EC 5.3.1.8
   D-mannose-6-phosphate <-> D-fructose-6-phosphate  (cytosol)
   Genes: Caur_1838

173. D-glucose-6-phosphate aldose-ketose-isomerase (rxn00558_c0), EC 5.3.1.9
   D-glucose-6-phosphate <-> D-fructose-6-phosphate  (cytosol)
   Genes: Caur_2179

174. 2-Acetolactate methylmutase (rxn02187_c0), EC 5.4.99.3
   ALCTT <-> 2-Oxo-3-hydroxyisovalerate  (cytosol)
   Genes: Caur_0165

175. 3-Oxooctodecanoyl-ACP:malonyl-[acyl-carrier-protein] C-acyltransferase (decarboxylating) (rxn05460_c0), EC 2.3.1.0
   hexadecanoyl-acp + Malonyl-acyl-carrierprotein- -> CO2 + ACP + 3-Oxooctodecanoyl-ACP  (cytosol)
   Genes: Caur_1931 and Caur_1116 and Caur_2406

176. 3-Hydroxyoctodecanoyl-ACP:NADP+ oxidoreductase (rxn05461_c0), EC 1.1.1.0
   NADPH + H+ + 3-Oxooctodecanoyl-ACP <-> NADP + 3-Hydroxyoctodecanoyl-ACP  (cytosol)
   Genes: Caur_2408 and Caur_3773 and Caur_2956 and Caur_2409 and Caur_3184 and Caur_3422 and Caur_3262

177. isopentadecanoyl-lipoteichoic acid synthesis (n=24), linked, N-acetylglucosamine substituted (rxn10313_c0), EC 2.7.8.-
   24 UDP-N-acetylglucosamine + Isopentadecanoyllipoteichoic acid (n=24), linked, unsubstituted <-> 24 UDP + Isopentadecanoyllipoteichoic acid (n=24), linked, N-acetyl-D-glucosamine  (cytosol)
   Genes: Caur_1531 and Caur_0612

178. rxn04132 (rxn04132_c0)
   H2O + 5-Hydroxyisourate -> CO2 + H+ + (R)-Allantoin  (cytosol)

179. isotetradecanoyl-phosphatidylserine decarboxylase (rxn10234_c0), EC 4.1.1.65
   2 H+ + Diisotetradecanoylphosphatidylserine <-> CO2 + Diisotetradecanoylphosphatidylethanolamine  (cytosol)
   Genes: Caur_0923

180. isoheptadecanoyl-lipoteichoic acid synthesis (n=24), linked, N-acetylglucosamine substituted (rxn10310_c0), EC 2.7.8.-
   24 UDP-N-acetylglucosamine + Isoheptadecanoyllipoteichoic acid (n=24), linked, unsubstituted <-> 24 UDP + Isoheptadecanoyllipoteichoic acid (n=24), linked, N-acetyl-D-glucosamine  (cytosol)
   Genes: Caur_1531 and Caur_0612

181. FACOAL140(ISO) (rxn05247_c0), EC 6.2.1.3
   ATP + CoA + fa1 -> PPi + AMP + fa1coa  (cytosol)
   Genes: Caur_1072 and Caur_3793 and Caur_3628 and Caur_0673 and Caur_2962 and Caur_1085 and Caur_3774

182. isotetradecanoyl-lipoteichoic acid synthesis (n=24), linked, glucose substituted (rxn10303_c0), EC 2.4.1.52
   24 UDP-glucose + Isotetradecanoyllipoteichoic acid (n=24), linked, unsubstituted <-> 24 UDP + Isotetradecanoyllipoteichoic acid (n=24), linked, glucose substituted  (cytosol)
   Genes: Caur_1370 and Caur_0077 and Caur_0709 and Caur_0991

183. beta-glucosidase (methyl-alpha-D-glucoside) (rxn09978_c0), EC 3.2.1.21
   H2O + alpha-Methyl-D-glucoside <-> D-Glucose + Methanol  (cytosol)
   Genes: Caur_0360 and Caur_1548 and Caur_3869 and Caur_1073

184. beta-glucosidase (rxn09979_c0), EC 3.2.1.21
   H2O + beta-Methylglucoside <-> D-Glucose + Methanol  (cytosol)
   Genes: Caur_0360 and Caur_1548 and Caur_3869 and Caur_1073

185. 4-methyl-trans-pent-2-enoyl-ACP:NAD+ oxidoreductase (A-specific) (rxn05445_c0), EC 1.3.1.0
   NADH + H+ + 4-methyl-trans-pent-2-enoyl-ACP -> NAD + 4-methyl-pentanoyl-ACP  (cytosol)
   Genes: Caur_2911

186. 4-methyl-pentanoyl-ACP:malonyl-[acyl-carrier-protein] C-acyltransferase (decarboxylating) (rxn05413_c0), EC 2.3.1.0
   Malonyl-acyl-carrierprotein- + 4-methyl-pentanoyl-ACP -> CO2 + ACP + 6-methyl-3-oxo-heptanoyl-ACP  (cytosol)
   Genes: Caur_2406 and Caur_1931 and Caur_1116

187. 6-methyl-3-oxo-heptanoyl-ACP:NADP+ oxidoreductase (rxn05414_c0), EC 1.1.1.0
   NADPH + H+ + 6-methyl-3-oxo-heptanoyl-ACP <-> NADP + 6-methyl-3-hydroxy-heptanoyl-ACP  (cytosol)
   Genes: Caur_2408 and Caur_3773 and Caur_2956 and Caur_2409 and Caur_3184 and Caur_3422 and Caur_3262

188. 12-methyl-trans-tridec-2-enoyl-ACP:NAD+ oxidoreductase (A-specific) (rxn05449_c0), EC 1.3.1.0
   NADH + H+ + 12-methyl-trans-tridec-2-enoyl-ACP -> NAD + 12-methyl-tridecanoyl-ACP  (cytosol)
   Genes: Caur_2911

189. 12-methyl-tridecanoyl-ACP:malonyl-[acyl-carrier-protein] C-acyltransferase (decarboxylating) (rxn05429_c0), EC 2.3.1.0
   Malonyl-acyl-carrierprotein- + 12-methyl-tridecanoyl-ACP -> CO2 + ACP + 14-methyl-3-oxo-pentadecanoyl-ACP  (cytosol)
   Genes: Caur_2406 and Caur_1931 and Caur_1116

190. 14-methyl-3-oxo-pentadecanoyl-ACP:NADP+ oxidoreductase (rxn05430_c0), EC 1.1.1.0
   NADPH + H+ + 14-methyl-3-oxo-pentadecanoyl-ACP <-> NADP + 14-methyl-3-hydroxy-pentadecanoyl-ACP  (cytosol)
   Genes: Caur_2408 and Caur_3773 and Caur_2956 and Caur_2409 and Caur_3184 and Caur_3422 and Caur_3262

191. Glycerone phosphate phosphohydrolase (alkaline optimum) (rxn00743_c0), EC 3.1.3.1, 3.1.3.2
   H2O + Glycerone-phosphate -> Phosphate + Glycerone  (cytosol)
   Genes: Caur_2605 and Caur_2780 and Caur_2536

192. FACOAL170(ISO) (rxn05252_c0), EC 6.2.1.3
   ATP + CoA + fa11 -> PPi + AMP + fa11coa  (cytosol)
   Genes: Caur_1072 and Caur_3793 and Caur_3628 and Caur_0673 and Caur_2962 and Caur_1085 and Caur_3774

193. isohexadecanoyl-lipoteichoic acid synthesis (n=24), linked, glucose substituted (rxn10306_c0), EC 2.4.1.52
   24 UDP-glucose + Isohexadecanoyllipoteichoic acid (n=24), linked, unsubstituted <-> 24 UDP + Isohexadecanoyllipoteichoic acid (n=24), linked, glucose substituted  (cytosol)
   Genes: Caur_1370 and Caur_0077 and Caur_0709 and Caur_0991

194. isoheptadecanoyl-lipoteichoic acid synthesis (n=24), linked, glucose substituted (rxn10301_c0), EC 2.4.1.52
   24 UDP-glucose + Isoheptadecanoyllipoteichoic acid (n=24), linked, unsubstituted <-> 24 UDP + Isoheptadecanoyllipoteichoic acid (n=24), linked, glucose substituted  (cytosol)
   Genes: Caur_1370 and Caur_0077 and Caur_0709 and Caur_0991

195. stearoyl-lipoteichoic acid synthesis (n=24), linked, N-acetylglucosamine substituted (rxn10309_c0), EC 2.7.8.-
   24 UDP-N-acetylglucosamine + Stearoyllipoteichoic acid (n=24), linked, unsubstituted <-> 24 UDP + Stearoyllipoteichoic acid (n=24), linked, N-acetyl-D-glucosamine  (cytosol)
   Genes: Caur_1531 and Caur_0612

196. FACOAL150(ISO) (rxn05249_c0), EC 6.2.1.3
   ATP + CoA + fa3 -> PPi + AMP + fa3coa  (cytosol)
   Genes: Caur_1072 and Caur_3793 and Caur_2962 and Caur_0673 and Caur_3628 and Caur_1085 and Caur_3774

197. Dihydrolipoamide:NAD+ oxidoreductase (rxn01241_c0), EC 1.8.1.4
   NAD + Dihydrolipoamide <-> NADH + H+ + Lipoamide  (cytosol)
   Genes: Caur_2840 or Caur_0170

198. isohexadecanoyl-lipoteichoic acid synthesis (n=24), linked, N-acetylglucosamine substituted (rxn10315_c0), EC 2.7.8.-
   24 UDP-N-acetylglucosamine + Isohexadecanoyllipoteichoic acid (n=24), linked, unsubstituted <-> 24 UDP + Isohexadecanoyllipoteichoic acid (n=24), linked, N-acetyl-D-glucosamine  (cytosol)
   Genes: Caur_1531 and Caur_0612

199. 8-methyl-trans-non-2-enoyl-ACP:NAD+ oxidoreductase (A-specific) (rxn05447_c0), EC 1.3.1.0
   NADH + H+ + 8-methyl-trans-non-2-enoyl-ACP -> NAD + 8-methyl-nonanoyl-ACP  (cytosol)
   Genes: Caur_2911

200. 8-methyl-nonanoyl-ACP:malonyl-[acyl-carrier-protein] C-acyltransferase (decarboxylating) (rxn05421_c0), EC 2.3.1.0
   Malonyl-acyl-carrierprotein- + 8-methyl-nonanoyl-ACP -> CO2 + ACP + 10-methyl-3-oxo-undecanoyl-ACP  (cytosol)
   Genes: Caur_2406 and Caur_1931 and Caur_1116

201. 10-methyl-3-oxo-undecanoyl-ACP:NADP+ oxidoreductase (rxn05422_c0), EC 1.1.1.0
   NADPH + H+ + 10-methyl-3-oxo-undecanoyl-ACP <-> NADP + 10-methyl-3-hydroxy-undecanoyl-ACP  (cytosol)
   Genes: Caur_2408 and Caur_3773 and Caur_2956 and Caur_2409 and Caur_3184 and Caur_3422 and Caur_3262

202. 1,4-alpha-glucan-branching enzyme (rxn05740_c0)
   Phosphate + Glycogen <-> Glucose-1-phosphate + glycogen(n-1)  (cytosol)
   Genes: Caur_0735

203. acyl-CoA dehydrogenase (dodecanoyl-CoA) (rxn10013_c0)
   NADH + H+ + (2E)-Dodecenoyl-CoA -> NAD + Lauroyl-CoA  (cytosol)
   Genes: Caur_2663 and Caur_3582

204. rxn04133 (rxn04133_c0)
   H2O + 5-Hydroxyisourate -> CO2 + H+ + Allantoin  (cytosol)

205. Acetamide amidohydrolase (rxn00231_c0), EC 3.5.1.4
   H2O + Acetamide -> NH3 + Acetate  (cytosol)
   Genes: Caur_3304

206. hydrogen peroxide reductase (thioredoxin) (rxn09296_c0), EC 1.11.1.-
   H2O2 + trdrd -> 2 H2O + trdox  (cytosol)
   Genes: Caur_2541

207. stearoyl-lipoteichoic acid synthesis (n=24), linked, glucose substituted (rxn10300_c0), EC 2.4.1.52
   24 UDP-glucose + Stearoyllipoteichoic acid (n=24), linked, unsubstituted <-> 24 UDP + Stearoyllipoteichoic acid (n=24), linked, glucose substituted  (cytosol)
   Genes: Caur_1370 and Caur_0077 and Caur_0709 and Caur_0991

208. myristoyl-lipoteichoic acid synthesis (n=24), linked, N-acetylglucosamine substituted (rxn10308_c0), EC 2.7.8.-
   24 UDP-N-acetylglucosamine + Myristoyllipoteichoic acid (n=24), linked, unsubstituted <-> 24 UDP + Myristoyllipoteichoic acid (n=24), linked, N-acetyl-D-glucosamine  (cytosol)
   Genes: Caur_1531 and Caur_0612

209. Cystathionine L-homocysteine-lyase (deaminating) (rxn00950_c0), EC 4.4.1.8
   H2O + Cystathionine -> NH3 + Pyruvate + Homocysteine  (cytosol)
   Genes: Caur_1646

210. pyruvate ferredoxin oxidoreductase (rxn05938_c0), EC 1.2.7.1
   CO2 + Acetyl-CoA + H+ + Reducedferredoxin <-> CoA + Pyruvate + Oxidizedferredoxin  (cytosol)
   Genes: Caur_2080

211. 2-Acetolactate pyruvate-lyase (carboxylating) (rxn02185_c0), EC 2.2.1.6
   TPP + ALCTT <-> Pyruvate + 2-Hydroxyethyl-ThPP  (cytosol)
   Genes: Caur_0163 and Caur_0164

212. (S)-2-Aceto-2-hydroxybutanoate pyruvate-lyase (carboxylating) (rxn03194_c0), EC 2.2.1.6
   2-Oxobutyrate + 2-Hydroxyethyl-ThPP <-> TPP + 2-Aceto-2-hydroxybutanoate  (cytosol)
   Genes: Caur_0163 and Caur_0164

213. sulphite reductase (rxn05902_c0), EC 1.8.7.1
   3 H2O + H2S + 3 Oxidizedferredoxin <-> 6 H+ + Sulfite + 3 Reducedferredoxin  (cytosol)
   Genes: Caur_0686

214. trans-Octodec-2-enoyl-ACP:NAD+ oxidoreductase (A-specific) (rxn05464_c0), EC 1.3.1.0
   NADH + H+ + trans-Octodec-2-enoyl-ACP -> NAD + Octodecanoyl-ACP  (cytosol)
   Genes: Caur_2911

215. 2-Methylpropanoyl-CoA:oxygen 2,3-oxidoreductase (rxn01923_c0), EC 1.3.99.2
   O2 + 2 Isobutyryl-CoA -> 2 H2O + 2 Methacrylyl-CoA  (cytosol)
   Genes: Caur_1030 and Caur_3163

216. isotetradecanoyl-lipoteichoic acid synthesis (n=24), linked, N-acetylglucosamine substituted (rxn10312_c0), EC 2.7.8.-
   24 UDP-N-acetylglucosamine + Isotetradecanoyllipoteichoic acid (n=24), linked, unsubstituted <-> 24 UDP + Isotetradecanoyllipoteichoic acid (n=24), linked, N-acetyl-D-glucosamine  (cytosol)
   Genes: Caur_1531 and Caur_0612

217. palmitoyl-1-acylglycerol-3-phosphate O-acyltransferase (rxn10211_c0), EC 2.3.1.51
   Palmitoyl-CoA + 1-hexadecanoyl-sn-glycerol 3-phosphate -> CoA + 1,2-dihexadecanoyl-sn-glycerol 3-phosphate  (cytosol)
   Genes: Caur_0036 and Caur_3502

218. (1R,2S)-1-hydroxybutane-1,2,4-tricarboxylate:NAD+ oxidoreductase (decarboxylating) (rxn01420_c0), EC 1.1.1.87
   H+ + Oxaloglutarate -> CO2 + 2-Oxoadipate  (cytosol)
   Genes: Caur_0331

219. rxn12008 (rxn12008_c0), EC 2.5.1.-
   Isopentenyldiphosphate + all-trans-Heptaprenyl diphosphate -> PPi + H+ + Farnesylfarnesylgeraniol  (cytosol)

220. 2-octaprenyl-6-methoxyphenol hydroxylase (rxn12224_c0)
   O2 + 2-Octaprenyl-6-methoxyphenol -> H2O + 2-Octaprenyl-6-methoxy-1,4-benzoquinone  (cytosol)

221. Adenosine 3',5'-bisphosphate 3'-phosphohydrolase (rxn00137_c0), EC 3.1.3.7
   H2O + Adenosine 3-5-bisphosphate -> Phosphate + AMP  (cytosol)

222. alpha-D-Glucose-1-phosphate:alpha-D-glucose-1-phosphate 4-alpha-D-glucosyltransferase (dephosphorylating) (rxn00703_c0), EC 2.4.1.139
   2 Phosphate + Maltose -> H2O + 2 Glucose-1-phosphate  (cytosol)

223. 2-octaprenylphenol hydroxylase (rxn12225_c0)
   O2 + 2 2-Octaprenylphenol -> 2 2-Octaprenyl-6-hydroxyphenol  (cytosol)

224. Spermidine synthase (rxn13085_c0)
   S-Adenosyl-L-methionine + Putrescine -> CO2 + 5-Methylthioadenosine + Spermidine  (cytosol)

225. S-Adenosyl-L-methionine hydrolase (rxn00125_c0), EC 3.3.1.2
   H+ + 5-Methylthioadenosine + L-Homoserine -> H2O + S-Adenosyl-L-methionine  (cytosol)